Geraniol degradation in Alteromonas macleodii
Subsystem of GEM-MIT1002_RAST_SEED_model (C-CoMP-STC/GEM-mit1002), a genome-scale metabolic model of Alteromonas macleodii. It holds 6 reactions and 5 genes.
The model file names no subsystems; reactions are grouped by the subsystem or pathway that their identifiers have in BiGG, VMH, KEGG or MetaCyc, so a group may be only a fragment of its pathway.

1. rxn07875 (rxn07875_c0), EC 1.2.1.-, 1.2.1.86
   H2O + NAD + Geranial <=> NADH + 2 H+ + Geranic acid  (cytosol_0)
   Genes: MIT1002_01352 or MIT1002_02531

2. 3-(4-Methylpent-3-en-1-yl)-pent-2-enedioyl-CoA hydro-lyase (rxn02496_c0), EC 4.2.1.57
   3-Hydroxy-3-(4-methylpent-3-en-1-yl)glutaryl-CoA <=> H2O + Isohexenyl-glutaconyl-CoA  (cytosol_0)
   Genes: MIT1002_02041

3. Geranoyl-CoA:carbon-dioxide ligase (ADP-forming) (rxn02497_c0), EC 6.4.1.5
   ATP + H2CO3 + Geranoyl-CoA => ADP + Phosphate + H+ + Isohexenyl-glutaconyl-CoA  (cytosol_0)
   Genes: MIT1002_00773

4. rxn07876 (rxn07876_c0), EC 1.2.1.-
   H2O + NAD + (R)-(+)-Citronellal <=> NADH + 2 H+ + Citronellate  (cytosol_0)
   Genes: MIT1002_02531 or MIT1002_01352

5. rxn07885 (rxn07885_c0), EC 1.2.1.-
   H2O + NAD + (S)-(-)-Citronellal <=> NADH + 2 H+ + Citronellate  (cytosol_0)
   Genes: MIT1002_01352 or MIT1002_02531

6. 3-hydroxy-5-methylhex-4-enoyl-CoA:NAD+ oxidoreductase (rxn07883_c0), EC 1.1.1.35
   NAD + 3-Hydroxy-5-methylhex-4-enoyl-CoA <=> NADH + H+ + 5-Methyl-3-oxo-4-hexenoyl-CoA  (cytosol_0)
   Genes: MIT1002_01862

Genes: MIT1002_01352, MIT1002_02531, MIT1002_02041, MIT1002_00773, MIT1002_01862